A KEGG organism pathway
Organism: Listeria monocytogenes HCC23 (serotype 4a) (Prokaryotes > Bacteria > Bacilli > Listeria)
The steps and any description are KEGG's general ones. This genome's genes are matched to them by orthology.

Reactions
* Catechol => 2-Hydroxymuconate semialdehyde. Catechol + Oxygen <=> 2-Hydroxymuconate semialdehyde (R00816, EC 1.13.11.2). Catalysed by catechol 2,3-dioxygenase: LMHCC_1987.
* 2-Hydroxymuconate <=> gamma-Oxalocrotonate (R03966, EC 5.3.2.6). Catalysed by 4-oxalocrotonate tautomerase: LMHCC_0032.
* Acetoacetyl-CoA => Acetyl-CoA. 2 Acetyl-CoA <=> CoA + Acetoacetyl-CoA (R00238, EC 2.3.1.9). Catalysed by acetyl-CoA C-acetyltransferase: LMHCC_1154.
* 3-Sulfocatechol => 2-Hydroxymuconate. 3-Sulfocatechol + Oxygen + H2O <=> 2-Hydroxymuconate + Sulfite (R07795, EC 1.13.11.2). Catalysed by catechol 2,3-dioxygenase: LMHCC_1987.

Name of this pathway: Benzoate degradation - Listeria monocytogenes HCC23 (serotype 4a)
KEGG pathway lmh00362
Class: Metabolism > Xenobiotics biodegradation and metabolism
